# Arginine and proline metabolism - Escherichia coli O104:H4 2009EL-2071 (EAEC)
KEGG pathway eso00330
Organism: Escherichia coli O104:H4 2009EL-2071 (EAEC) (Prokaryotes > Bacteria > Enterobacteria > Escherichia)
Derived from the reference map by orthology, which does not show that the pathway is active here.
Class: Metabolism > Amino acid metabolism

## GABA biosynthesis, prokaryotes, putrescine => GABA (module M00136, complete in this genome)
1) Putrescine => gamma-L-Glutamylputrescine. ATP + L-Glutamate + Putrescine <=> ADP + Orthophosphate + gamma-L-Glutamylputrescine (R07414, EC 6.3.1.11). Catalysed by gamma-glutamylputrescine synthase: O3O_11785.
2) gamma-L-Glutamylputrescine => gamma-Glutamyl-gamma-aminobutyraldehyde. gamma-L-Glutamylputrescine + H2O + Oxygen <=> gamma-Glutamyl-gamma-aminobutyraldehyde + Ammonia + Hydrogen peroxide (R07415, EC 1.4.3.-). Catalysed by gamma-glutamylputrescine oxidase: O3O_11805.
3) gamma-Glutamyl-gamma-aminobutyraldehyde => 4-(L-gamma-Glutamylamino)butanoate. gamma-Glutamyl-gamma-aminobutyraldehyde + NAD+ + H2O <=> 4-(L-gamma-Glutamylamino)butanoate + NADH + H+ (R07417, EC 1.2.1.99). Catalysed by 4-(gamma-glutamylamino)butanal dehydrogenase: O3O_11800. Alternatively: gamma-Glutamyl-gamma-aminobutyraldehyde + NADP+ + H2O <=> 4-(L-gamma-Glutamylamino)butanoate + NADPH + H+ (R07418, EC 1.2.1.99). Catalysed by 4-(gamma-glutamylamino)butanal dehydrogenase: O3O_11800.
4) 4-(L-gamma-Glutamylamino)butanoate => 4-Aminobutanoate. 4-(L-gamma-Glutamylamino)butanoate + H2O <=> 4-Aminobutanoate + L-Glutamate (R07419, EC 3.5.1.94). Catalysed by gamma-glutamyl-gamma-aminobutyrate hydrolase: puuD (O3O_11790).

## Arginine succinyltransferase pathway, arginine => glutamate (module M00879, complete in this genome)
1) L-Arginine => N2-Succinyl-L-arginine. Succinyl-CoA + L-Arginine <=> CoA + N2-Succinyl-L-arginine (R00832, EC 2.3.1.109). Catalysed by arginine N-succinyltransferase: O3O_14390.
2) N2-Succinyl-L-arginine => N2-Succinyl-L-ornithine. N2-Succinyl-L-arginine + 2 H2O <=> N2-Succinyl-L-ornithine + CO2 + 2 Ammonia (R04189, EC 3.5.3.23). Catalysed by succinylarginine dihydrolase: O3O_14380.
3) N2-Succinyl-L-ornithine => N-Succinyl-L-glutamate 5-semialdehyde. N2-Succinyl-L-ornithine + 2-Oxoglutarate <=> N-Succinyl-L-glutamate 5-semialdehyde + L-Glutamate (R04217, EC 2.6.1.81). Catalysed by succinylornithine aminotransferase: O3O_14395.
4) N-Succinyl-L-glutamate 5-semialdehyde => N-Succinyl-L-glutamate. N-Succinyl-L-glutamate 5-semialdehyde + NAD+ + H2O <=> N-Succinyl-L-glutamate + NADH + H+ (R05049, EC 1.2.1.71). Catalysed by succinylglutamic semialdehyde dehydrogenase: astD (O3O_14385).
5) N-Succinyl-L-glutamate => L-Glutamate. N-Succinyl-L-glutamate + H2O <=> L-Glutamate + Succinate (R00411, EC 3.5.1.96). Catalysed by succinylglutamate desuccinylase: O3O_14375.

## Polyamine biosynthesis, arginine => agmatine => putrescine => spermidine (module M00133, complete in this genome)
1) L-Arginine => Agmatine. L-Arginine <=> Agmatine + CO2 (R00566, EC 4.1.1.19). Catalysed by arginine decarboxylase: O3O_02070; arginine decarboxylase: O3O_20895.
2) Agmatine => Putrescine. Agmatine + H2O <=> Putrescine + Urea (R01157, EC 3.5.3.11). Catalysed by agmatinase: O3O_20885.
3) New starting compound: S-Adenosyl-L-methionine => S-Adenosylmethioninamine. S-Adenosyl-L-methionine + H+ <=> S-Adenosylmethioninamine + CO2 (R00178, EC 4.1.1.50). Catalysed by S-adenosylmethionine decarboxylase: O3O_04420.
4) S-Adenosylmethioninamine + Putrescine => Spermidine. S-Adenosylmethioninamine + Putrescine <=> 5'-Methylthioadenosine + Spermidine (R01920, EC 2.5.1.16). Catalysed by spermidine synthase: O3O_04425.

## Proline biosynthesis, glutamate => proline (module M00015, complete in this genome)
1) L-Glutamate => L-Glutamyl 5-phosphate. ATP + L-Glutamate <=> ADP + L-Glutamyl 5-phosphate (R00239, EC 2.7.2.11). Catalysed by glutamate 5-kinase: O3O_05125.
2) L-Glutamyl 5-phosphate => L-Glutamate 5-semialdehyde. L-Glutamate 5-semialdehyde + Orthophosphate + NADP+ <=> L-Glutamyl 5-phosphate + NADPH + H+ (R03313, EC 1.2.1.41). Catalysed by glutamate-5-semialdehyde dehydrogenase: proA (O3O_05130).
3) L-Glutamate 5-semialdehyde <=> (S)-1-Pyrroline-5-carboxylate. L-Glutamate 5-semialdehyde <=> (S)-1-Pyrroline-5-carboxylate + H2O (R03314). Non-enzymatic.
4) (S)-1-Pyrroline-5-carboxylate <=> L-Proline. L-Proline + NADP+ <=> (S)-1-Pyrroline-5-carboxylate + NADPH + H+ (R01251, EC 1.5.1.2). Catalysed by pyrroline-5-carboxylate reductase: O3O_05715.

## Proline degradation, proline => glutamate (module M00970, complete in this genome)
1) L-Proline => (S)-1-Pyrroline-5-carboxylate. L-Proline + Quinone <=> (S)-1-Pyrroline-5-carboxylate + Hydroquinone (R01253, EC 1.5.5.2). Catalysed by RHH-type transcriptional regulator, proline utilization regulon repressor / proline dehydrogenase / delta 1-pyrroline-5-carboxylate dehydrogenase: putA (O3O_09380).
2) (S)-1-Pyrroline-5-carboxylate <=> L-Glutamate 5-semialdehyde. L-Glutamate 5-semialdehyde <=> (S)-1-Pyrroline-5-carboxylate + H2O (R03314). Non-enzymatic.
3) L-Glutamate 5-semialdehyde => L-Glutamate. L-Glutamate 5-semialdehyde + NADP+ + H2O <=> L-Glutamate + NADPH + H+ (R13148, EC 1.2.1.88). Catalysed by RHH-type transcriptional regulator, proline utilization regulon repressor / proline dehydrogenase / delta 1-pyrroline-5-carboxylate dehydrogenase: putA.

## Further reactions
- (S)-1-Pyrroline-5-carboxylate <=> L-Proline. L-Proline + NAD+ <=> (S)-1-Pyrroline-5-carboxylate + NADH + H+ (R01248, EC 1.5.1.2). Catalysed by pyrroline-5-carboxylate reductase: O3O_05715.
- L-Ornithine => Putrescine. L-Ornithine <=> Putrescine + CO2 (R00670, EC 4.1.1.17). Catalysed by ornithine decarboxylase: O3O_21030, O3O_07110.
- 4-Aminobutyraldehyde => 4-Aminobutanoate. 4-Aminobutyraldehyde + NAD+ + H2O <=> 4-Aminobutanoate + NADH + H+ (R02549, EC 1.2.1.19). Catalysed by aminobutyraldehyde dehydrogenase: O3O_12355.
- Putrescine => N-Acetylputrescine. Acetyl-CoA + Putrescine <=> CoA + N-Acetylputrescine (R01154, EC 2.3.1.57). Catalysed by diamine N-acetyltransferase: O3O_12935.
- Putrescine => 4-Aminobutyraldehyde. Putrescine + 2-Oxoglutarate <=> 4-Aminobutyraldehyde + L-Glutamate (R01155, EC 2.6.1.82). Catalysed by putrescine aminotransferase: O3O_22055.
- Creatinine => N-Methylhydantoin. Creatinine + H2O <=> N-Methylhydantoin + Ammonia (R02922, EC 3.5.4.21). Catalysed by cytosine/creatinine deaminase: O3O_05505.
- L-Glutamate 5-semialdehyde => L-Glutamate. L-Glutamate 5-semialdehyde + NAD+ + H2O <=> L-Glutamate + NADH + H+ (R00245, EC 1.2.1.88). Catalysed by RHH-type transcriptional regulator, proline utilization regulon repressor / proline dehydrogenase / delta 1-pyrroline-5-carboxylate dehydrogenase: putA.
- (S)-1-Pyrroline-5-carboxylate => L-Glutamate. (S)-1-Pyrroline-5-carboxylate + NAD+ + 2 H2O <=> L-Glutamate + NADH + H+ (R00707, EC 1.2.1.88). Catalysed by RHH-type transcriptional regulator, proline utilization regulon repressor / proline dehydrogenase / delta 1-pyrroline-5-carboxylate dehydrogenase: putA.
- L-1-Pyrroline-3-hydroxy-5-carboxylate => Hydroxyproline. Hydroxyproline + NAD+ <=> L-1-Pyrroline-3-hydroxy-5-carboxylate + NADH + H+ (R03291, EC 1.5.1.2). Catalysed by pyrroline-5-carboxylate reductase: O3O_05715.
- L-1-Pyrroline-3-hydroxy-5-carboxylate => Hydroxyproline. Hydroxyproline + NADP+ <=> L-1-Pyrroline-3-hydroxy-5-carboxylate + NADPH + H+ (R03293, EC 1.5.1.2). Catalysed by pyrroline-5-carboxylate reductase: O3O_05715.
- L-4-Hydroxyglutamate semialdehyde => L-erythro-4-Hydroxyglutamate. L-erythro-4-Hydroxyglutamate + NADH + H+ <=> L-4-Hydroxyglutamate semialdehyde + NAD+ + H2O (R05051, EC 1.2.1.88). Catalysed by RHH-type transcriptional regulator, proline utilization regulon repressor / proline dehydrogenase / delta 1-pyrroline-5-carboxylate dehydrogenase: putA.
- L-erythro-4-Hydroxyglutamate => (4R)-4-Hydroxy-2-oxoglutarate. L-erythro-4-Hydroxyglutamate + 2-Oxoglutarate <=> (4R)-4-Hydroxy-2-oxoglutarate + L-Glutamate (R05052, EC 2.6.1.1). Catalysed by aspartate aminotransferase: O3O_08590.
- L-1-Pyrroline-3-hydroxy-5-carboxylate => L-erythro-4-Hydroxyglutamate. L-1-Pyrroline-3-hydroxy-5-carboxylate + NAD+ + 2 H2O <=> L-erythro-4-Hydroxyglutamate + NADH + H+ (R04444, EC 1.2.1.88). Catalysed by RHH-type transcriptional regulator, proline utilization regulon repressor / proline dehydrogenase / delta 1-pyrroline-5-carboxylate dehydrogenase: putA.
- L-1-Pyrroline-3-hydroxy-5-carboxylate => L-erythro-4-Hydroxyglutamate. L-1-Pyrroline-3-hydroxy-5-carboxylate + NADP+ + 2 H2O <=> L-erythro-4-Hydroxyglutamate + NADPH + H+ (R04445, EC 1.2.1.88). Catalysed by RHH-type transcriptional regulator, proline utilization regulon repressor / proline dehydrogenase / delta 1-pyrroline-5-carboxylate dehydrogenase: putA.

## Modules complete in this genome
- Polyamine biosynthesis, arginine => agmatine => putrescine => spermidine (M00133)
- GABA biosynthesis, prokaryotes, putrescine => GABA (M00136)
- Proline biosynthesis, glutamate => proline (M00015)
- Arginine succinyltransferase pathway, arginine => glutamate (M00879)
- Proline degradation, proline => glutamate (M00970)
